Cardiolipin Biosynthesis CL(15:0/a-15:0/17:0/a-21:0) (SMP0662865)

Organism: Rattus norvegicus
Category: Metabolite Pathway / Metabolic
Propagated by homology from SMP0222351

Summary:
Cardiolipin (CL) is an important component of the inner mitochondrial membrane where it constitutes about 20% of the total lipid composition. It is essential for the optimal function of numerous enzymes that are involved in mitochondrial energy metabolism (Wikipedia). Cardiolipin biosynthesis occurs mainly in the mitochondria, but there also exists an alternative synthesis route for CDP-diacylglycerol that takes place in the endoplasmic reticulum. This second route may supplement this pathway. All membrane-localized enzymes are coloured dark green in the image. First, dihydroxyacetone phosphate (or glycerone phosphate) from glycolysis is used by the cytosolic enzyme glycerol-3-phosphate dehydrogenase [NAD(+)] to synthesize sn-glycerol 3-phosphate. Second, the mitochondrial outer membrane enzyme glycerol-3-phosphate acyltransferase esterifies an acyl-group to the sn-1 position of sn-glycerol 3-phosphate to form 1-acyl-sn-glycerol 3-phosphate (lysophosphatidic acid or LPA). Third, the enzyme 1-acyl-sn-glycerol-3-phosphate acyltransferase converts LPA into phosphatidic acid (PA or 1,2-diacyl-sn-glycerol 3-phosphate) by esterifying an acyl-group to the sn-2 position of the glycerol backbone. PA is then transferred to the inner mitochondrial membrane to continue cardiolipin synthesis. Fourth, magnesium-dependent phosphatidate cytidylyltransferase catalyzes the conversion of PA into CDP-diacylglycerol. Fifth, CDP-diacylglycerol--glycerol-3-phosphate 3-phosphatidyltransferase synthesizes phosphatidylglycerophosphate (PGP). Sixth, phosphatidylglycerophosphatase and protein-tyrosine phosphatase dephosphorylates PGP to form phosphatidylglycerol (PG). Last, cardiolipin synthase catalyzes the synthesis of cardiolipin by transferring a phosphatidyl group from a second CDP-diacylglycerol to PG. It requires a divalent metal cation cofactor.

References:
PMID 15057822, PMID 22673903, PMID 15489334, PMID 15632090